Naphthalene degradation in Staphylococcus aureus subsp aureus TCH60
Subsystem of AGORA2 Staphylococcus aureus subsp aureus TCH60, a genome-scale metabolic model of Staphylococcus aureus subsp aureus TCH60, version 2.01. It holds 3 reactions and 1 gene.

1. salicylate,NADH:oxygen oxidoreductase (HSNOOX), EC 1.14.13.1
   4-Hydroxymethylsalicylate + 2 proton + Nicotinamide adenine dinucleotide - reduced + O2 => 4-Hydroxymethylcatechol + Carbon dioxide + Water + Nicotinamide adenine dinucleotide  (cytosol)
   Genes: HMPREF0772_RS04670

2. salicylate,NADH:oxygen oxidoreductase (MCREAOOX), EC 1.14.13.1
   2 proton + m-Cresotic acid + Nicotinamide adenine dinucleotide - reduced + O2 => 4-Methylcatechol + Carbon dioxide + Water + Nicotinamide adenine dinucleotide  (cytosol)
   Genes: HMPREF0772_RS04670

3. salicylate,NADH:oxygen oxidoreductase (SNOOX), EC 1.14.13.1
   3-Methylsalicylate + 2 proton + Nicotinamide adenine dinucleotide - reduced + O2 => 3-Methylcatechol + Carbon dioxide + Water + Nicotinamide adenine dinucleotide  (cytosol)
   Genes: HMPREF0772_RS04670